# Biosynthesis of secondary metabolites - Arachis ipaensis (part 2 of 6)
KEGG pathway aip01110
Organism: Arachis ipaensis (Eukaryotes > Plants > Eudicots > Pea family)
Projected from a reference pathway through KEGG orthologs, so not all of it need apply to this organism.

Phylloquinone biosynthesis, chorismate (+ phytyl-PP) => phylloquinol (module M00932, complete in this genome):
Step 9: 2-Carboxy-1,4-naphthoquinone + Phytyl diphosphate <=> 2-Phytyl-1,4-naphthoquinone. Phytyl diphosphate + 2-Carboxy-1,4-naphthoquinone <=> 2-Phytyl-1,4-naphthoquinone + Diphosphate + CO2 (R12255, EC 2.5.1.130). Catalysed by 2-carboxy-1,4-naphthoquinone phytyltransferase: ABC4 (107631655).
Step 10: 2-Phytyl-1,4-naphthoquinone <=> Demethylphylloquinol. 2-Phytyl-1,4-naphthoquinone + NADPH + H+ <=> Demethylphylloquinol + NADP+ (R11061, EC 1.6.5.12). Catalysed by demethylphylloquinone reductase: NDC1 (107630920).
Step 11: Demethylphylloquinol <=> Phylloquinol. Demethylphylloquinol + S-Adenosyl-L-methionine <=> Phylloquinol + S-Adenosyl-L-homocysteine (R04994, EC 2.1.1.329). Catalysed by demethylphylloquinol methyltransferase: MENG (107643333).

Riboflavin biosynthesis, plants and bacteria, GTP => riboflavin/FMN/FAD (module M00125, complete in this genome):
Step 1: GTP <=> 2,5-Diamino-6-(5-phospho-D-ribosylamino)pyrimidin-4(3H)-one. GTP + 4 H2O <=> Formate + 2,5-Diamino-6-(5-phospho-D-ribosylamino)pyrimidin-4(3H)-one + 2 Orthophosphate (R00425, EC 3.5.4.25). Catalysed by 3,4-dihydroxy 2-butanone 4-phosphate synthase / GTP cyclohydrolase II: RIBA3 (107614313), GCH (107623226), 107631079.
Step 2: 2,5-Diamino-6-(5-phospho-D-ribosylamino)pyrimidin-4(3H)-one <=> 5-Amino-6-(5'-phosphoribosylamino)uracil. 2,5-Diamino-6-(5-phospho-D-ribosylamino)pyrimidin-4(3H)-one + H2O <=> 5-Amino-6-(5'-phosphoribosylamino)uracil + Ammonia (R03459, EC 3.5.4.26). Catalysed by diaminohydroxyphosphoribosylaminopyrimidine deaminase / 5-amino-6-(5-phosphoribosylamino)uracil reductase: 107621302, 107635149, 107645002.
Step 3: 5-Amino-6-(5'-phosphoribosylamino)uracil <=> 5-Amino-6-(5'-phospho-D-ribitylamino)uracil. 5-Amino-6-(5'-phospho-D-ribitylamino)uracil + NADP+ <=> 5-Amino-6-(5'-phosphoribosylamino)uracil + NADPH + H+ (R03458, EC 1.1.1.193). Catalysed by diaminohydroxyphosphoribosylaminopyrimidine deaminase / 5-amino-6-(5-phosphoribosylamino)uracil reductase: 107621302, 107635149, 107645002.
Step 4: 5-Amino-6-(5'-phospho-D-ribitylamino)uracil <=> 5-Amino-6-(1-D-ribitylamino)uracil. 5-Amino-6-(5'-phospho-D-ribitylamino)uracil + H2O <=> 5-Amino-6-(1-D-ribitylamino)uracil + Orthophosphate (R07280, EC 3.1.3.104). Catalysed by FMN hydrolase / 5-amino-6-(5-phospho-D-ribitylamino)uracil phosphatase: 107607827, 107635119; 5-amino-6-(5-phospho-D-ribitylamino)uracil phosphatase: 107630798.
Step 5: New starting compound: D-Ribulose 5-phosphate <=> L-3,4-Dihydroxybutan-2-one 4-phosphate. D-Ribulose 5-phosphate <=> L-3,4-Dihydroxybutan-2-one 4-phosphate + Formate (R07281, EC 4.1.99.12). Catalysed by 3,4-dihydroxy 2-butanone 4-phosphate synthase / GTP cyclohydrolase II: RIBA3, GCH, 107631079.
Step 6: 5-Amino-6-(1-D-ribitylamino)uracil + L-3,4-Dihydroxybutan-2-one 4-phosphate <=> 6,7-Dimethyl-8-(D-ribityl)lumazine. 5-Amino-6-(1-D-ribitylamino)uracil + L-3,4-Dihydroxybutan-2-one 4-phosphate <=> 6,7-Dimethyl-8-(D-ribityl)lumazine + 2 H2O + Orthophosphate (R04457, EC 2.5.1.78). Catalysed by 6,7-dimethyl-8-ribityllumazine synthase: COS1 (107631488).
Step 7: 6,7-Dimethyl-8-(D-ribityl)lumazine <=> Riboflavin. 2 6,7-Dimethyl-8-(D-ribityl)lumazine <=> Riboflavin + 5-Amino-6-(1-D-ribitylamino)uracil (R00066, EC 2.5.1.9). Catalysed by riboflavin synthase: 107629861, 107629960, 107648646.
Step 8: Riboflavin <=> FMN. ATP + Riboflavin <=> ADP + FMN (R00549, EC 2.7.1.26). Catalysed by riboflavin kinase: 110268602; riboflavin kinase / FMN hydrolase: 107624750, FMN/FHY (107626228).
Step 9: FMN <=> FAD. ATP + FMN <=> Diphosphate + FAD (R00161, EC 2.7.7.2). Catalysed by FAD synthetase: 107617137.

C5 isoprenoid biosynthesis, non-mevalonate pathway (module M00096, complete in this genome):
Step 1: D-Glyceraldehyde 3-phosphate + Pyruvate <=> 1-Deoxy-D-xylulose 5-phosphate. Pyruvate + D-Glyceraldehyde 3-phosphate <=> 1-Deoxy-D-xylulose 5-phosphate + CO2 (R05636, EC 2.2.1.7). Catalysed by 1-deoxy-D-xylulose-5-phosphate synthase: DXPS3 (107612753), 107631378, CLA1 (107638192), 107638530, 107642024.
Step 2: 1-Deoxy-D-xylulose 5-phosphate <=> 2-C-Methyl-D-erythritol 4-phosphate. 2-C-Methyl-D-erythritol 4-phosphate + NADP+ <=> 1-Deoxy-D-xylulose 5-phosphate + NADPH + H+ (R05688, EC 1.1.1.267). Catalysed by 1-deoxy-D-xylulose-5-phosphate reductoisomerase: 107617659, 107634999.
Step 3: 2-C-Methyl-D-erythritol 4-phosphate <=> 4-(Cytidine 5'-diphospho)-2-C-methyl-D-erythritol. 2-C-Methyl-D-erythritol 4-phosphate + CTP <=> 4-(Cytidine 5'-diphospho)-2-C-methyl-D-erythritol + Diphosphate (R05633, EC 2.7.7.60). Catalysed by 2-C-methyl-D-erythritol 4-phosphate cytidylyltransferase: 107635905, ISPD (107636024).
Step 4: 4-(Cytidine 5'-diphospho)-2-C-methyl-D-erythritol <=> 2-Phospho-4-(cytidine 5'-diphospho)-2-C-methyl-D-erythritol. 4-(Cytidine 5'-diphospho)-2-C-methyl-D-erythritol + ATP <=> 2-Phospho-4-(cytidine 5'-diphospho)-2-C-methyl-D-erythritol + ADP (R05634, EC 2.7.1.148). Catalysed by 4-diphosphocytidyl-2-C-methyl-D-erythritol kinase: CDPMEK (107607635).
Step 5: 2-Phospho-4-(cytidine 5'-diphospho)-2-C-methyl-D-erythritol <=> 2-C-Methyl-D-erythritol 2,4-cyclodiphosphate. 2-Phospho-4-(cytidine 5'-diphospho)-2-C-methyl-D-erythritol <=> 2-C-Methyl-D-erythritol 2,4-cyclodiphosphate + CMP (R05637, EC 4.6.1.12). Catalysed by 2-C-methyl-D-erythritol 2,4-cyclodiphosphate synthase: ISPF (107643093).
Step 6: 2-C-Methyl-D-erythritol 2,4-cyclodiphosphate <=> 1-Hydroxy-2-methyl-2-butenyl 4-diphosphate. 2-C-Methyl-D-erythritol 2,4-cyclodiphosphate + 2 Reduced ferredoxin <=> 1-Hydroxy-2-methyl-2-butenyl 4-diphosphate + H2O + 2 Oxidized ferredoxin (R08689, EC 1.17.7.1). Catalysed by (E)-4-hydroxy-3-methylbut-2-enyl-diphosphate synthase: 107612562, 107629209. Alternatively: 1-Hydroxy-2-methyl-2-butenyl 4-diphosphate + H2O + Oxidized flavodoxin <=> 2-C-Methyl-D-erythritol 2,4-cyclodiphosphate + Reduced flavodoxin (R10859, EC 1.17.7.3). Catalysed by (E)-4-hydroxy-3-methylbut-2-enyl-diphosphate synthase: 107612562, 107629209.
Step 7: 1-Hydroxy-2-methyl-2-butenyl 4-diphosphate <=> Isopentenyl diphosphate. 1-Hydroxy-2-methyl-2-butenyl 4-diphosphate + 2 Reduced ferredoxin + 2 H+ <=> Isopentenyl diphosphate + 2 Oxidized ferredoxin + H2O (R05884, EC 1.17.7.4). Catalysed by 4-hydroxy-3-methylbut-2-en-1-yl diphosphate reductase: HDR (107628925).
Step 8: Isopentenyl diphosphate <=> Dimethylallyl diphosphate (R01123, EC 5.3.3.2). Catalysed by isopentenyl-diphosphate Delta-isomerase: IPP1 (107635147).

Lysine biosynthesis, DAP aminotransferase pathway, aspartate => lysine (module M00527, complete in this genome):
Step 1: L-Aspartate <=> 4-Phospho-L-aspartate. ATP + L-Aspartate <=> ADP + 4-Phospho-L-aspartate (R00480, EC 2.7.2.4). Catalysed by aspartate kinase: 107604858, 107613537; bifunctional aspartokinase / homoserine dehydrogenase 1: 107629421.
Step 2: 4-Phospho-L-aspartate <=> L-Aspartate 4-semialdehyde. L-Aspartate 4-semialdehyde + Orthophosphate + NADP+ <=> 4-Phospho-L-aspartate + NADPH + H+ (R02291, EC 1.2.1.11). Catalysed by aspartate-semialdehyde dehydrogenase: 107631792.
Step 3: L-Aspartate 4-semialdehyde <=> (2S,4S)-4-Hydroxy-2,3,4,5-tetrahydrodipicolinate. L-Aspartate 4-semialdehyde + Pyruvate <=> (2S,4S)-4-Hydroxy-2,3,4,5-tetrahydrodipicolinate + H2O (R10147, EC 4.3.3.7). Catalysed by 4-hydroxy-tetrahydrodipicolinate synthase: 107612942, 107614067, 107625987, 107639773.
Step 4: (2S,4S)-4-Hydroxy-2,3,4,5-tetrahydrodipicolinate <=> 2,3,4,5-Tetrahydrodipicolinate. 2,3,4,5-Tetrahydrodipicolinate + NAD+ + H2O <=> (2S,4S)-4-Hydroxy-2,3,4,5-tetrahydrodipicolinate + NADH + H+ (R04198, EC 1.17.1.8). Catalysed by 4-hydroxy-tetrahydrodipicolinate reductase: 107622844. Alternatively: 2,3,4,5-Tetrahydrodipicolinate + NADP+ + H2O <=> (2S,4S)-4-Hydroxy-2,3,4,5-tetrahydrodipicolinate + NADPH + H+ (R04199, EC 1.17.1.8). Catalysed by 4-hydroxy-tetrahydrodipicolinate reductase: 107622844.
Step 5: 2,3,4,5-Tetrahydrodipicolinate <=> LL-2,6-Diaminoheptanedioate. LL-2,6-Diaminoheptanedioate + 2-Oxoglutarate <=> 2,3,4,5-Tetrahydrodipicolinate + L-Glutamate + H2O (R07613, EC 2.6.1.83). Catalysed by LL-diaminopimelate aminotransferase: 107621949, AGD2 (107626263).
Step 6: LL-2,6-Diaminoheptanedioate <=> meso-2,6-Diaminoheptanedioate (R02735, EC 5.1.1.7). Catalysed by diaminopimelate epimerase: 107648718.
Step 7: meso-2,6-Diaminoheptanedioate <=> L-Lysine. meso-2,6-Diaminoheptanedioate <=> L-Lysine + CO2 (R00451, EC 4.1.1.20). Catalysed by diaminopimelate decarboxylase: 107622796.

Ascorbate biosynthesis, plants, fructose-6P => ascorbate (module M00114, complete in this genome):
Step 1: D-Fructose 6-phosphate <=> D-Mannose 6-phosphate. D-Mannose 6-phosphate <=> D-Fructose 6-phosphate (R00772, EC 5.3.1.8). Catalysed by mannose-6-phosphate isomerase: DIN9 (107635725).
Step 2: D-Mannose 6-phosphate <=> D-Mannose 1-phosphate (R01818, EC 5.4.2.8). Catalysed by phosphomannomutase: 107634970.
Step 3: D-Mannose 1-phosphate <=> GDP-mannose. GTP + D-Mannose 1-phosphate <=> Diphosphate + GDP-mannose (R00885, EC 2.7.7.13). Catalysed by mannose-1-phosphate guanylyltransferase: 107606603, 107631301, 107643927, 107643956.
Step 4: GDP-mannose <=> GDP-L-galactose (R00889, EC 5.1.3.18). Catalysed by GDP-D-mannose 3', 5'-epimerase: GME (107645815).
Step 5: GDP-L-galactose <=> beta-L-Galactose 1-phosphate. GDP-L-galactose + D-Mannose 1-phosphate <=> beta-L-Galactose 1-phosphate + GDP-mannose (R07678, EC 2.7.7.69). Catalysed by GDP-L-galactose phosphorylase: VTC2 (107608900), 107624932, 107633751.
Step 6: beta-L-Galactose 1-phosphate <=> L-Galactose. beta-L-Galactose 1-phosphate + H2O <=> L-Galactose + Orthophosphate (R07674, EC 3.1.3.93). Catalysed by inositol-phosphate phosphatase / L-galactose 1-phosphate phosphatase: 107636682, 107638701; inositol-phosphate phosphatase / L-galactose 1-phosphate phosphatase / histidinol-phosphatase: 107609158, 107613726.
Step 7: L-Galactose <=> L-Galactono-1,4-lactone. L-Galactose + NAD+ <=> L-Galactono-1,4-lactone + NADH + H+ (R07675, EC 1.1.1.316). Catalysed by L-galactose dehydrogenase: 107626271.
Step 8: L-Galactono-1,4-lactone <=> Ascorbate. L-Galactono-1,4-lactone + 2 Ferricytochrome c <=> Ascorbate + 2 Ferrocytochrome c + 2 H+ (R00640, EC 1.3.2.3). Catalysed by L-galactono-1,4-lactone dehydrogenase: GLDH (107625443).

Gibberellin A12 biosynthesis, plants, GAPP => GA12 (module M00927, complete in this genome):
Step 1: Geranylgeranyl diphosphate <=> ent-Copalyl diphosphate (R02068, EC 5.5.1.13). Catalysed by ent-copalyl diphosphate synthase: 107645177, 107645180, 107645483.
Step 2: ent-Copalyl diphosphate <=> ent-Kaurene. ent-Copalyl diphosphate <=> ent-Kaurene + Diphosphate (R05092, EC 4.2.3.19). Catalysed by ent-kaurene synthase: GA2 (107613546).
Step 3: ent-Kaurene <=> Kaur-16-en-18-ol. ent-Kaurene + [Reduced NADPH---hemoprotein reductase] + Oxygen <=> Kaur-16-en-18-ol + [Oxidized NADPH---hemoprotein reductase] + H2O (R06291, EC 1.14.14.86). Catalysed by ent-kaurene oxidase: 107618674, 107638960.
Step 4: Kaur-16-en-18-ol <=> Kaur-16-en-18-al. Kaur-16-en-18-ol + [Reduced NADPH---hemoprotein reductase] + Oxygen <=> Kaur-16-en-18-al + [Oxidized NADPH---hemoprotein reductase] + 2 H2O (R06292, EC 1.14.14.86). Catalysed by ent-kaurene oxidase: 107618674, 107638960.
Step 5: Kaur-16-en-18-al <=> Kaur-16-en-18-oic acid. Kaur-16-en-18-al + [Reduced NADPH---hemoprotein reductase] + Oxygen <=> Kaur-16-en-18-oic acid + [Oxidized NADPH---hemoprotein reductase] + H2O (R06293, EC 1.14.14.86). Catalysed by ent-kaurene oxidase: 107618674, 107638960.
Step 6: Kaur-16-en-18-oic acid <=> ent-7alpha-Hydroxykaur-16-en-19-oic acid. Kaur-16-en-18-oic acid + [Reduced NADPH---hemoprotein reductase] + Oxygen <=> ent-7alpha-Hydroxykaur-16-en-19-oic acid + [Oxidized NADPH---hemoprotein reductase] + H2O (R06294, EC 1.14.14.107). Catalysed by ent-kaurenoic acid monooxygenase: 107631569, 107631570, 107638943.
Step 7: ent-7alpha-Hydroxykaur-16-en-19-oic acid <=> Gibberellin A12 aldehyde. ent-7alpha-Hydroxykaur-16-en-19-oic acid + [Reduced NADPH---hemoprotein reductase] + Oxygen <=> Gibberellin A12 aldehyde + [Oxidized NADPH---hemoprotein reductase] + 2 H2O (R06295, EC 1.14.14.107). Catalysed by ent-kaurenoic acid monooxygenase: 107631569, 107631570, 107638943.
Step 8: Gibberellin A12 aldehyde <=> Gibberellin A12. Gibberellin A12 aldehyde + [Reduced NADPH---hemoprotein reductase] + Oxygen <=> Gibberellin A12 + [Oxidized NADPH---hemoprotein reductase] + H2O (R06297, EC 1.14.14.107). Catalysed by ent-kaurenoic acid monooxygenase: 107631569, 107631570, 107638943.

Gibberellin A4/A1 biosynthesis, plants, GA12/GA53 => GA4/GA1 (module M00928, complete in this genome):
Step 1: Gibberellin A12 <=> Gibberellin A15 open lactone. Gibberellin A12 + 2-Oxoglutarate + Oxygen <=> Gibberellin A15 open lactone + Succinate + CO2 (R06322, EC 1.14.11.12). Catalysed by gibberellin-44 dioxygenase: 107605998, 107619625, 107628557, 107630937, 107637020, 107642296, 107644753.
Step 2: Gibberellin A15 open lactone <=> Gibberellin A24. Gibberellin A15 open lactone + 2-Oxoglutarate + Oxygen <=> Gibberellin A24 + Succinate + CO2 + H2O (R06323, EC 1.14.11.12). Catalysed by gibberellin-44 dioxygenase: 107605998, 107619625, 107628557, 107630937, 107637020, 107642296, 107644753.
Step 3: Gibberellin A24 <=> Gibberellin A9. Gibberellin A24 <=> Gibberellin A9 + CO2 (R06326, EC 1.14.11.12). Catalysed by gibberellin-44 dioxygenase: 107605998, 107619625, 107628557, 107630937, 107637020, 107642296, 107644753.
Step 4: Gibberellin A9 <=> Gibberellin A4. Gibberellin A9 + 2-Oxoglutarate + Oxygen <=> Gibberellin A4 + Succinate + CO2 (R06336, EC 1.14.11.15). Catalysed by gibberellin 3beta-dioxygenase: 107605124, 107612130, 107612258.
Step 5: New starting compound: Gibberellin A53 <=> Gibberellin A44 diacid. Gibberellin A53 + 2-Oxoglutarate + Oxygen <=> Gibberellin A44 diacid + Succinate + CO2 (R05097, EC 1.14.11.12). Catalysed by gibberellin-44 dioxygenase: 107605998, 107619625, 107628557, 107630937, 107637020, 107642296, 107644753.
Step 6: Gibberellin A44 diacid <=> Gibberellin A19. Gibberellin A44 diacid + 2-Oxoglutarate + Oxygen <=> Gibberellin A19 + Succinate + CO2 + H2O (R03806, EC 1.14.11.12). Catalysed by gibberellin-44 dioxygenase: 107605998, 107619625, 107628557, 107630937, 107637020, 107642296, 107644753.
Step 7: Gibberellin A19 <=> Gibberellin A20. Gibberellin A19 + 2 2-Oxoglutarate + 2 Oxygen <=> Gibberellin A20 + 3 CO2 + 2 Succinate + H2O (R03807, EC 1.14.11.12). Catalysed by gibberellin-44 dioxygenase: 107605998, 107619625, 107628557, 107630937, 107637020, 107642296, 107644753.
Step 8: Gibberellin A20 <=> Gibberellin A1. Gibberellin A20 + 2-Oxoglutarate + Oxygen <=> Gibberellin A1 + Succinate + CO2 (R03009, EC 1.14.11.15). Catalysed by gibberellin 3beta-dioxygenase: 107605124, 107612130, 107612258.

Shikimate pathway, phosphoenolpyruvate + erythrose-4P => chorismate (module M00022, complete in this genome):
Step 1: Phosphoenolpyruvate + D-Erythrose 4-phosphate <=> 2-Dehydro-3-deoxy-D-arabino-heptonate 7-phosphate. Phosphoenolpyruvate + D-Erythrose 4-phosphate + H2O <=> 2-Dehydro-3-deoxy-D-arabino-heptonate 7-phosphate + Orthophosphate (R01826, EC 2.5.1.54). Catalysed by 3-deoxy-7-phosphoheptulonate synthase: 107609086, 107621581, 107623472.
Step 2: 2-Dehydro-3-deoxy-D-arabino-heptonate 7-phosphate <=> 3-Dehydroquinate. 2-Dehydro-3-deoxy-D-arabino-heptonate 7-phosphate <=> 3-Dehydroquinate + Orthophosphate (R03083, EC 4.2.3.4). Catalysed by 3-dehydroquinate synthase: 107642564.
Step 3: 3-Dehydroquinate <=> 3-Dehydroshikimate. 3-Dehydroquinate <=> 3-Dehydroshikimate + H2O (R03084, EC 4.2.1.10). Catalysed by 3-dehydroquinate dehydratase / shikimate dehydrogenase: 107616730, 107626109, 107631040, 107645860, 107645861.
Step 4: 3-Dehydroshikimate <=> Shikimate. Shikimate + NADP+ <=> 3-Dehydroshikimate + NADPH + H+ (R02413, EC 1.1.1.25). Catalysed by 3-dehydroquinate dehydratase / shikimate dehydrogenase: 107616730, 107626109, 107631040, 107645860, 107645861.
Step 5: Shikimate <=> Shikimate 3-phosphate. ATP + Shikimate <=> ADP + Shikimate 3-phosphate (R02412, EC 2.7.1.71). Catalysed by shikimate kinase: 107604823, 107604824, 107624378, SK1 (107631133), 107639546.
Step 6: Shikimate 3-phosphate <=> 5-O-(1-Carboxyvinyl)-3-phosphoshikimate. Phosphoenolpyruvate + Shikimate 3-phosphate <=> Orthophosphate + 5-O-(1-Carboxyvinyl)-3-phosphoshikimate (R03460, EC 2.5.1.19). Catalysed by 3-phosphoshikimate 1-carboxyvinyltransferase: 107625945.
Step 7: 5-O-(1-Carboxyvinyl)-3-phosphoshikimate <=> Chorismate. 5-O-(1-Carboxyvinyl)-3-phosphoshikimate <=> Chorismate + Orthophosphate (R01714, EC 4.2.3.5). Catalysed by chorismate synthase: 107617961, 107646036.

Castasterone biosynthesis, plants, campesterol => castasterone (module M00371, complete in this genome):
Step 1: Campesterol <=> 22alpha-Hydroxy-campesterol. Campesterol + Oxygen + [Reduced NADPH---hemoprotein reductase] <=> 22alpha-Hydroxy-campesterol + [Oxidized NADPH---hemoprotein reductase] + H2O (R07445, EC 1.14.14.178). Catalysed by steroid 22S-hydroxylase: DWF4 (107642870).
Step 2: 22alpha-Hydroxy-campesterol <=> (22S)-22-Hydroxycampest-4-en-3-one. 22alpha-Hydroxy-campesterol + [Reduced NADPH---hemoprotein reductase] + Oxygen <=> (22S)-22-Hydroxycampest-4-en-3-one + [Oxidized NADPH---hemoprotein reductase] + 2 H2O (R07446, EC 1.14.19.79). Catalysed by 3beta,22alpha-dihydroxysteroid 3-dehydrogenase: CPD (107623684).
Step 3: (22S)-22-Hydroxycampest-4-en-3-one <=> 22alpha-Hydroxy-5alpha-campestan-3-one. (22S)-22-Hydroxycampest-4-en-3-one + NADPH + H+ <=> 22alpha-Hydroxy-5alpha-campestan-3-one + NADP+ (R07447, EC 1.3.1.22). Catalysed by steroid 5-alpha-reductase: DET2 (107639500).
Step 4: 22alpha-Hydroxy-5alpha-campestan-3-one <=> 3-Dehydro-6-deoxoteasterone. 22alpha-Hydroxy-5alpha-campestan-3-one + [Reduced NADPH---hemoprotein reductase] + Oxygen <=> 3-Dehydro-6-deoxoteasterone + [Oxidized NADPH---hemoprotein reductase] + H2O (R07791, EC 1.14.14.147). Catalysed by 3-epi-6-deoxocathasterone 23-monooxygenase: ROT3 (107642922); 3-epi-6-deoxocathasterone 23-monooxygenase: CYP90D1 (107612705), 107618558.
Step 5: 3-Dehydro-6-deoxoteasterone => 6-Deoxotyphasterol. Reaction R07473. No gene is listed for this step.
Step 6: 6-Deoxotyphasterol <=> 6-Deoxocastasterone. 6-Deoxotyphasterol + NADPH + H+ + Oxygen <=> 6-Deoxocastasterone + NADP+ + H2O (R07474, EC 1.14.-.-). Catalysed by typhasterol/6-deoxotyphasterol 2alpha-hydroxylase: 107616634, 107618156.
Step 7: 6-Deoxocastasterone <=> 6alpha-Hydroxycastasterone. 6-Deoxocastasterone + Oxygen + [Reduced NADPH---hemoprotein reductase] <=> 6alpha-Hydroxycastasterone + H2O + [Oxidized NADPH---hemoprotein reductase] (R07450, EC 1.14.14.179). Catalysed by brassinosteroid 6-oxygenase: 107623811, 107637361.
Step 8: 6alpha-Hydroxycastasterone <=> Castasterone. 6alpha-Hydroxycastasterone + Oxygen + [Reduced NADPH---hemoprotein reductase] <=> Castasterone + 2 H2O + [Oxidized NADPH---hemoprotein reductase] (R07451, EC 1.14.14.179). Catalysed by brassinosteroid 6-oxygenase: 107623811, 107637361.

C5 isoprenoid biosynthesis, mevalonate pathway (module M00095, complete in this genome):
Step 1: Acetyl-CoA <=> Acetoacetyl-CoA. 2 Acetyl-CoA <=> CoA + Acetoacetyl-CoA (R00238, EC 2.3.1.16, 2.3.1.9). Catalysed by acetyl-CoA C-acetyltransferase: 107609026, 107636927; acetyl-CoA acyltransferase 1: 107625546, 107627493.
Step 2: Acetoacetyl-CoA + Acetyl-CoA <=> (S)-3-Hydroxy-3-methylglutaryl-CoA. (S)-3-Hydroxy-3-methylglutaryl-CoA + CoA <=> Acetyl-CoA + H2O + Acetoacetyl-CoA (R01978, EC 2.3.3.10). Catalysed by hydroxymethylglutaryl-CoA synthase: 107630838, HMGS (107642974), 107644758.
Step 3: (S)-3-Hydroxy-3-methylglutaryl-CoA <=> (R)-Mevalonate. (R)-Mevalonate + CoA + 2 NADP+ <=> (S)-3-Hydroxy-3-methylglutaryl-CoA + 2 NADPH + 2 H+ (R02082, EC 1.1.1.34). Catalysed by hydroxymethylglutaryl-CoA reductase (NADPH): 107609115, 107622205.
Step 4: (R)-Mevalonate <=> (R)-5-Phosphomevalonate. ATP + (R)-Mevalonate <=> ADP + (R)-5-Phosphomevalonate (R02245, EC 2.7.1.36). Catalysed by mevalonate kinase: MK (107605141), 107646494.
Step 5: (R)-5-Phosphomevalonate <=> (R)-5-Diphosphomevalonate. ATP + (R)-5-Phosphomevalonate <=> ADP + (R)-5-Diphosphomevalonate (R03245, EC 2.7.4.2). Catalysed by phosphomevalonate kinase: 107605921, 107629820.
Step 6: (R)-5-Diphosphomevalonate <=> Isopentenyl diphosphate. ATP + (R)-5-Diphosphomevalonate <=> ADP + Orthophosphate + Isopentenyl diphosphate + CO2 (R01121, EC 4.1.1.33). Catalysed by diphosphomevalonate decarboxylase: 107618170.
Step 7: Isopentenyl diphosphate <=> Dimethylallyl diphosphate. Reaction R01123 (IPP1), as in step 8 of module M00096.

Tryptophan biosynthesis, chorismate => tryptophan (module M00023, complete in this genome):
Step 1: Chorismate <=> Anthranilate. Chorismate + Ammonia <=> Anthranilate + Pyruvate + H2O (R00985, EC 4.1.3.27). Catalysed by anthranilate synthase component I: 107617507, 107622863; anthranilate synthase component II: 107632081, 107632082. Alternatively: Chorismate + L-Glutamine <=> Anthranilate + Pyruvate + L-Glutamate (R00986, EC 4.1.3.27). Catalysed by anthranilate synthase component I: 107617507, 107622863; anthranilate synthase component II: 107632081, 107632082.
Step 2: Anthranilate <=> N-(5-Phospho-D-ribosyl)anthranilate. N-(5-Phospho-D-ribosyl)anthranilate + Diphosphate <=> Anthranilate + 5-Phospho-alpha-D-ribose 1-diphosphate (R01073, EC 2.4.2.18). Catalysed by anthranilate phosphoribosyltransferase: 107622164.
Step 3: N-(5-Phospho-D-ribosyl)anthranilate <=> 1-(2-Carboxyphenylamino)-1-deoxy-D-ribulose 5-phosphate (R03509, EC 5.3.1.24). Catalysed by phosphoribosylanthranilate isomerase: 107623529.
Step 4: 1-(2-Carboxyphenylamino)-1-deoxy-D-ribulose 5-phosphate <=> Indoleglycerol phosphate. 1-(2-Carboxyphenylamino)-1-deoxy-D-ribulose 5-phosphate <=> Indoleglycerol phosphate + CO2 + H2O (R03508, EC 4.1.1.48). Catalysed by indole-3-glycerol phosphate synthase: 107608918.
Step 5: Indoleglycerol phosphate <=> L-Tryptophan. L-Serine + Indoleglycerol phosphate <=> L-Tryptophan + D-Glyceraldehyde 3-phosphate + H2O (R02722, EC 4.2.1.20). Catalysed by tryptophan synthase alpha chain: TSA1 (107645227); tryptophan synthase beta chain: 107632243, 107643273, 107646430; tryptophan synthase beta chain: TSBTYPE2 (107623988).

Glyoxylate cycle (module M00012, complete in this genome):
Step 1: Acetyl-CoA + Oxaloacetate <=> Citrate. Citrate + CoA <=> Acetyl-CoA + H2O + Oxaloacetate (R00351, EC 2.3.3.1). Catalysed by citrate synthase: 107608548, ATCS (107611284), 107632806.
Step 2: Citrate <=> cis-Aconitate. Citrate <=> cis-Aconitate + H2O (R01325, EC 4.2.1.3). Catalysed by aconitate hydratase: 107612826, 107629965, 107642540.
Step 3: cis-Aconitate <=> Isocitrate. Isocitrate <=> cis-Aconitate + H2O (R01900, EC 4.2.1.3). Catalysed by aconitate hydratase: 107612826, 107629965, 107642540.
Step 4: Isocitrate <=> Glyoxylate. Isocitrate <=> Succinate + Glyoxylate (R00479, EC 4.1.3.1). Catalysed by isocitrate/methylisocitrate lyase: ICL (107629956).
Step 5: Acetyl-CoA + Glyoxylate <=> (S)-Malate. (S)-Malate + CoA <=> Acetyl-CoA + H2O + Glyoxylate (R00472, EC 2.3.3.9). Catalysed by malate synthase: MLS (107631476).
Step 6: (S)-Malate <=> Oxaloacetate. (S)-Malate + NAD+ <=> Oxaloacetate + NADH + H+ (R00342, EC 1.1.1.37). Catalysed by malate dehydrogenase: 107617411, 107617412, 107624813; malate dehydrogenase: 107626268, MMDH1 (107630073), MDH (107633125), 107642662.

Threonine biosynthesis, aspartate => homoserine => threonine (module M00018, complete in this genome):
Step 1: L-Aspartate <=> 4-Phospho-L-aspartate. Reaction R00480 (107604858, 107613537, 107629421), as in step 1 of module M00527.
Step 2: 4-Phospho-L-aspartate <=> L-Aspartate 4-semialdehyde. Reaction R02291 (107631792), as in step 2 of module M00527.
Step 3: L-Aspartate 4-semialdehyde <=> L-Homoserine. L-Homoserine + NAD+ <=> L-Aspartate 4-semialdehyde + NADH + H+ (R01773, EC 1.1.1.3). Catalysed by bifunctional aspartokinase / homoserine dehydrogenase 1: 107629421. Alternatively: L-Homoserine + NADP+ <=> L-Aspartate 4-semialdehyde + NADPH + H+ (R01775, EC 1.1.1.3). Catalysed by bifunctional aspartokinase / homoserine dehydrogenase 1: 107629421.
Step 4: L-Homoserine <=> O-Phospho-L-homoserine. ATP + L-Homoserine <=> ADP + O-Phospho-L-homoserine (R01771, EC 2.7.1.39). Catalysed by homoserine kinase: HSK (107625448).
Step 5: O-Phospho-L-homoserine <=> L-Threonine. O-Phospho-L-homoserine + H2O <=> L-Threonine + Orthophosphate (R01466, EC 4.2.3.1). Catalysed by threonine synthase: 107610279, 107643433.

Flavanone biosynthesis, phenylalanine => naringenin (module M00137, complete in this genome):
Step 1: L-Phenylalanine <=> trans-Cinnamate. Reaction R00697 (107608851, 107617800, 107626489, PAL1), as in step 1 of module M00039.
Step 2: trans-Cinnamate <=> 4-Coumarate. Reaction R02253 (107608857, 107616560, 107635198), as in step 2 of module M00039.
Step 3: 4-Coumarate <=> p-Coumaroyl-CoA. Reaction R01616 (107613973, ACOS5, 107623143, 107629260, 107632209, 107632457, 107632460, 4CL1, 107642241, 107642252, 107642381, 107643184), as in step 4 of module M00039.
Step 4: p-Coumaroyl-CoA <=> Naringenin chalcone. p-Coumaroyl-CoA + 3 Malonyl-CoA <=> Naringenin chalcone + 4 CoA + 3 CO2 (R01613, EC 2.3.1.74). Catalysed by chalcone synthase: 107604885, 107605370, 107605371, 107623037, 107629529, 107636081, 107638244, 107638245, 107638892, 107638894, 107638895, 107638896, 107638897, 107638898, 107638900, 107638902, 107638906, 107638908, 107638914, 107638915, 107638918, 107638919, 107638921, 107638922, 107638923, 107638929, 110270923.
Step 5: Naringenin chalcone <=> Naringenin. Naringenin <=> Naringenin chalcone (R02446, EC 5.5.1.6). Catalysed by chalcone isomerase: TT5 (107617316), 107617317, 107617318, 107624010.

Pterocarpan biosynthesis, daidzein => medicarpin (module M00942, complete in this genome):
Step 1: Daidzein <=> Formononetin. Daidzein + S-Adenosyl-L-methionine <=> Formononetin + S-Adenosyl-L-homocysteine (R06564, EC 2.1.1.46, 2.1.1.212). Catalysed by 2,7,4'-trihydroxyisoflavanone 4'-O-methyltransferase / isoflavone 4'-O-methyltransferase: 107631191.
Step 2: Formononetin <=> 2'-Hydroxyformononetin. Formononetin + [Reduced NADPH---hemoprotein reductase] + Oxygen <=> 2'-Hydroxyformononetin + [Oxidized NADPH---hemoprotein reductase] + H2O (R06560, EC 1.14.14.89, 1.14.14.90). Catalysed by isoflavone/4'-methoxyisoflavone 2'-hydroxylase: 107627314, 107632124, 107638257, 107639093, 107642734, 107642736, 107642737.
Step 3: 2'-Hydroxyformononetin <=> (-)-Vestitone. 2'-Hydroxyformononetin + NADPH + H+ <=> (-)-Vestitone + NADP+ (R06562, EC 1.3.1.45). Catalysed by 2'-hydroxyisoflavone reductase: 107642895.
Step 4: (-)-Vestitone <=> 7,2'-Dihydroxy-4'-methoxy-isoflavanol. (-)-Vestitone + NADPH + H+ <=> 7,2'-Dihydroxy-4'-methoxy-isoflavanol + NADP+ (R07737, EC 1.1.1.348). Catalysed by vestitone reductase: 107624299, 107638006.
Step 5: 7,2'-Dihydroxy-4'-methoxy-isoflavanol <=> Medicarpin. 7,2'-Dihydroxy-4'-methoxy-isoflavanol <=> Medicarpin + H2O (R07738, EC 4.2.1.139). Catalysed by pterocarpan synthase: 107645384.

Abscisic acid biosynthesis, plants, 9'-cis-neoxanthin/9-cis-violaxanthin => abscisic acid (module M00372, complete in this genome):
Step 1: 9'-cis-Neoxanthin <=> Xanthoxin. 9'-cis-Neoxanthin + Oxygen <=> Xanthoxin + C25-Allenic-apo-aldehyde (R06952, EC 1.13.11.51). Catalysed by 9-cis-epoxycarotenoid dioxygenase: 107613693, 107632055, NCED4 (107642493).
Step 2: New starting compound: 9-cis-Violaxanthin <=> Xanthoxin. 9-cis-Violaxanthin + Oxygen <=> Xanthoxin + C25-Epoxy-apo-aldehyde (R06953, EC 1.13.11.51). Catalysed by 9-cis-epoxycarotenoid dioxygenase: 107613693, 107632055, NCED4.
Step 3: Xanthoxin <=> Abscisic aldehyde. Xanthoxin + NAD+ <=> Abscisic aldehyde + NADH + H+ (R06954, EC 1.1.1.288). Catalysed by xanthoxin dehydrogenase: ABA2 (107622404).
Step 4: Abscisic aldehyde <=> Abscisate. Abscisic aldehyde + H2O + Oxygen <=> Abscisate + Hydrogen peroxide (R06957, EC 1.2.3.14). Catalysed by abscisic-aldehyde oxidase: 107608731, 107608732.

Leucine biosynthesis, 2-oxoisovalerate => 2-oxoisocaproate (module M00432, complete in this genome):
Step 1: 3-Methyl-2-oxobutanoic acid + Acetyl-CoA <=> alpha-Isopropylmalate. alpha-Isopropylmalate + CoA <=> Acetyl-CoA + 3-Methyl-2-oxobutanoic acid + H2O (R01213, EC 2.3.3.13). Catalysed by 2-isopropylmalate synthase: 107617925, 107625559, 107627356, 107627514.
Step 2: alpha-Isopropylmalate <=> (2R,3S)-3-Isopropylmalate. alpha-Isopropylmalate <=> 2-Isopropylmaleate + H2O (R03968, EC 4.2.1.33). Catalysed by 3-isopropylmalate/(R)-2-methylmalate dehydratase large subunit: 107619495, 107623147; 3-isopropylmalate/(R)-2-methylmalate dehydratase small subunit: 107617784. Then: (2R,3S)-3-Isopropylmalate <=> 2-Isopropylmaleate + H2O (R04001, EC 4.2.1.33). Catalysed by 3-isopropylmalate/(R)-2-methylmalate dehydratase large subunit: 107619495, 107623147; 3-isopropylmalate/(R)-2-methylmalate dehydratase small subunit: 107617784.
Step 3: (2R,3S)-3-Isopropylmalate => 4-Methyl-2-oxopentanoate. (2R,3S)-3-Isopropylmalate + NAD+ <=> (2S)-2-Isopropyl-3-oxosuccinate + NADH + H+ (R04426, EC 1.1.1.85). Catalysed by 3-isopropylmalate dehydrogenase: 107609991, 107618465, 110269292. Then: 4-Methyl-2-oxopentanoate + CO2 <=> (2S)-2-Isopropyl-3-oxosuccinate (R01652). Non-enzymatic.

Isoflavone biosynthesis, liquiritigenin/naringenin => daidzein/genistein (module M00941, complete in this genome):
Step 1: Liquiritigenin <=> 2,7,4'-Trihydroxyisoflavanone. Liquiritigenin + Oxygen + [Reduced NADPH---hemoprotein reductase] <=> 2,7,4'-Trihydroxyisoflavanone + H2O + [Oxidized NADPH---hemoprotein reductase] (R07777, EC 1.14.14.87). Catalysed by 2-hydroxyisoflavanone synthase: 107631190.
Step 2: 2,7,4'-Trihydroxyisoflavanone <=> Daidzein. 2,7,4'-Trihydroxyisoflavanone <=> Daidzein + H2O (R07317, EC 4.2.1.105). Catalysed by 2-hydroxyisoflavanone dehydratase: 107617879.
Step 3: New starting compound: Naringenin <=> 2-Hydroxy-2,3-dihydrogenistein. Naringenin + Oxygen + [Reduced NADPH---hemoprotein reductase] <=> 2-Hydroxy-2,3-dihydrogenistein + H2O + [Oxidized NADPH---hemoprotein reductase] (R07778, EC 1.14.14.87). Catalysed by 2-hydroxyisoflavanone synthase: 107631190.
Step 4: 2-Hydroxy-2,3-dihydrogenistein <=> Genistein. 2-Hydroxy-2,3-dihydrogenistein <=> Genistein + H2O (R06793, EC 4.2.1.105). Catalysed by 2-hydroxyisoflavanone dehydratase: 107617879.

Lutein biosynthesis, plants, lycopene => lutein (module M01040, complete in this genome):
Step 1: Lycopene <=> delta-Carotene (R06963, EC 5.5.1.18). Catalysed by lycopene epsilon-cyclase: LUT2 (107630506).
Step 2: delta-Carotene <=> alpha-Carotene (R06962, EC 5.5.1.19). Catalysed by lycopene beta-cyclase: LYC (107645549).
Step 3: alpha-Carotene <=> Zeinoxanthin. alpha-Carotene + 2 Reduced ferredoxin + H+ + Oxygen <=> Zeinoxanthin + 2 Oxidized ferredoxin + H2O (R07530, EC 1.14.15.24, 1.14.-.-). Catalysed by beta-carotene 3-hydroxylase: 107644881; beta-ring hydroxylase: CYP97A3 (107635112).
Step 4: Zeinoxanthin <=> Lutein. Zeinoxanthin + [Reduced NADPH---hemoprotein reductase] + Oxygen <=> Lutein + [Oxidized NADPH---hemoprotein reductase] + H2O (R07531, EC 1.14.14.158). Catalysed by carotenoid epsilon hydroxylase: LUT1 (107626444).

Xanthophyll cycle (module M01046, complete in this genome):
Step 1: Violaxanthin <=> Antheraxanthin. Violaxanthin + Ascorbate <=> Antheraxanthin + Dehydroascorbate + H2O (R07178, EC 1.23.5.1). Catalysed by violaxanthin de-epoxidase: NPQ1 (107645737).
Step 2: Antheraxanthin <=> Zeaxanthin. Antheraxanthin + Ascorbate <=> Zeaxanthin + Dehydroascorbate + H2O (R07179, EC 1.23.5.1). Catalysed by violaxanthin de-epoxidase: NPQ1.
Step 3: Zeaxanthin <=> Antheraxanthin. Zeaxanthin + 2 Reduced ferredoxin + 2 H+ + Oxygen <=> Antheraxanthin + 2 Oxidized ferredoxin + H2O (R06946, EC 1.14.15.21). Catalysed by zeaxanthin epoxidase: 107626771, 107642776.
Step 4: Antheraxanthin <=> Violaxanthin. Antheraxanthin + 2 Reduced ferredoxin + 2 H+ + Oxygen <=> Violaxanthin + 2 Oxidized ferredoxin + H2O (R06947, EC 1.14.15.21). Catalysed by zeaxanthin epoxidase: 107626771, 107642776.

Zeaxanthin biosynthesis, lycopene => beta-carotene => zeaxanthin (module M01045, complete in this genome):
Step 1: Lycopene <=> gamma-Carotene (R05341, EC 5.5.1.19). Catalysed by lycopene beta-cyclase: LYC.
